Histidine metabolism in Homo sapiens
Subsystem of genericHuman2 (SysBioChalmers/LiverCellMetabolismSimulation), a genome-scale metabolic model of Homo sapiens. It holds 17 reactions and 53 genes.

1. HMR_4426, EC 2.3.1.88
   acetylcarnosine + CoA -> acetyl-CoA + carnosine  (cytosol)
   Genes: NAA10 or NAA60 or NAA30 or NAA11 or NAA15 or NAA20 Closed in the default model.

2. HMR_5338, EC 2.3.1.199
   acetyl-CoA + S-[2-carboxy-1-(1H-imidazol-4-yl)ethyl]-L-cysteine -> CoA + N-acetyl-S-[2-carboxy-1-(1H-imidazol-4-yl)ethyl]-L-cysteine  (cytosol)
   Genes: ELOVL5 or ELOVL1 or ELOVL4 or ELOVL3 or ELOVL7 or ELOVL6 or ELOVL2

3. HMR_5339, EC 3.5.1.-
   H2O + N-acetyl-S-[2-carboxy-1-(1H-imidazol-4-yl)ethyl]-L-cysteine <-> acetate + S-[2-carboxy-1-(1H-imidazol-4-yl)ethyl]-L-cysteine  (cytosol)
   Genes: SIRT2 or SIRT6 or ACER3 or SIRT1 or SIRT5 or OARD1 or ACY3 or MACROD1 or NAAA or SIRT3 or NTAQ1 or NTAN1 or MACROD2 or SIRT7

4. HMR_5336, EC 3.5.1.-
   2 H+ + H2O + S-[2-carboxy-1-(1H-imidazol-4-yl)ethyl]glutathione <-> glutamate + glycine + S-[2-carboxy-1-(1H-imidazol-4-yl)ethyl]-L-cysteine  (cytosol)
   Genes: SIRT2 or SIRT6 or ACER3 or SIRT1 or SIRT5 or OARD1 or ACY3 or MACROD1 or NAAA or SIRT3 or NTAQ1 or NTAN1 or MACROD2 or SIRT7

5. HMR_4658, EC 2.1.2.5
   5-formiminotetrahydrofolate + glutamate <-> N-formimino-L-glutamate + THF  (cytosol)
   Genes: FTCD

6. HMR_5340, EC 3.5.1.-
   H+ + H2O + S-[2-carboxy-1-(1H-imidazol-4-yl)ethyl]-L-cysteine -> NH4+ + S-[2-carboxy-1-(1H-imidazol-4-yl)ethyl]-3-thiolactate  (cytosol)
   Genes: SIRT2 or SIRT6 or ACER3 or SIRT1 or SIRT5 or OARD1 or ACY3 or MACROD1 or NAAA or SIRT3 or NTAQ1 or NTAN1 or MACROD2 or SIRT7

7. HMR_4428, EC 4.1.1.22, 4.1.1.28
   histidine -> CO2 + histamine  (cytosol)
   Genes: DDC or HDC

8. HMR_4429, EC 2.1.1.8
   histamine + SAM -> N-methylhistamine + SAH  (cytosol)
   Genes: HNMT

9. HMR_4430, EC 1.4.3.4
   H2O + N-methylhistamine + O2 -> H2O2 + methylimidazole-acetaldehyde + NH3  (cytosol)
   Genes: AOC1 or MAOB or AOC3 or AOC2 or MAOA

10. HMR_4431, EC 1.2.1.5
   H2O + methylimidazole-acetaldehyde + NAD+ -> H+ + methylimidazoleacetic acid + NADH  (cytosol)
   Genes: ALDH3B1 or ALDH3A1 or ALDH3B2 or ALDH1A3

11. HMR_8783, EC 1.4.3.6, 1.4.3.21, 1.4.3.22
   H2O + histamine + O2 -> H2O2 + imidazole-4-acetaldehyde + NH3  (cytosol)
   Genes: AOC1 or AOC3 or AOC2

12. HMR_8784, EC 1.2.1.3
   H2O + imidazole-4-acetaldehyde + NAD+ -> H+ + imidazole-4-acetate + NADH  (cytosol)
   Genes: ALDH3A2 or ALDH2 or ALDH1B1 or ALDH9A1 or ALDH7A1

13. HMR_4437, EC 4.3.1.3
   histidine -> NH3 + urocanate  (cytosol)
   Genes: HAL

14. HMR_4712, EC 4.2.1.49
   H2O + urocanate -> 4-imidazolone-5-propanoate  (cytosol)
   Genes: UROC1

15. HMR_4660, EC 3.5.2.7
   4-imidazolone-5-propanoate + H2O -> N-formimino-L-glutamate  (cytosol)
   Genes: AMDHD1

16. HMR_5337, EC 2.5.1.-
   GSH + urocanate <-> S-[2-carboxy-1-(1H-imidazol-4-yl)ethyl]glutathione  (cytosol)
   Genes: COX10 or ARID4B or DHDDS or UBIAD1 or TYW2

17. HMR_8786, EC 1.2.1.4, 1.2.1.5
   H2O + imidazole-4-acetaldehyde + NAD+ -> H+ + imidazole-4-acetate + NADH  (mitochondrion)
   Genes: ALDH2 or ALDH1B1 or ALDH7A1

Genes: NAA10, NAA60, NAA30, NAA11, NAA15, NAA20, DDC, HDC, HNMT, AOC1, MAOB, AOC3, AOC2, MAOA, ALDH3B1, ALDH3A1, ALDH3B2, ALDH1A3, HAL, FTCD, AMDHD1, UROC1, SIRT2, SIRT6, ACER3, SIRT1, SIRT5, OARD1, ACY3, MACROD1, NAAA, SIRT3, NTAQ1, NTAN1, MACROD2, SIRT7, COX10, ARID4B, DHDDS, UBIAD1, TYW2, ELOVL5, ELOVL1, ELOVL4, ELOVL3, ELOVL7, ELOVL6, ELOVL2, ALDH3A2, ALDH2, ALDH1B1, ALDH9A1, ALDH7A1